Reactions with no subsystem in Lacticaseibacillus rhamnosus GG (part 1 of 2)
Subsystem of Lactobacillus rhamnosus GG (Tjmoutinho/Lactobacillus), a genome-scale metabolic model of Lacticaseibacillus rhamnosus GG. It holds 300 reactions and 224 genes.

1. N-Acyl-L-aspartate amidohydrolase (rxn00390_c), EC 3.5.1.15
   H2O + N-Acyl-L-aspartate <-> L-Aspartate + Carboxylic acid  (cytosol)
   Genes: 568703_._9_._peg_._2624

2. aminopeptidase (rxn12637_c), EC 3.4.13.18
   H2O + gly-asp-L <-> Glycine + L-Aspartate  (cytosol)
   Genes: 568703_._9_._peg_._989 or (568703_._9_._peg_._1592 or 568703_._9_._peg_._338)

3. Gly-Phe aminopeptidase (rxn12846_c), EC 3.4.11.2
   H2O + Gly-Phe <-> Glycine + L-Phenylalanine  (cytosol)
   Genes: 568703_._9_._peg_._989 or (568703_._9_._peg_._1592 or 568703_._9_._peg_._338)

4. aminopeptidase (rxn12641_c), EC 3.4.13.18
   H2O + L-alanylglycine <-> Glycine + L-Alanine  (cytosol)
   Genes: 568703_._9_._peg_._989 or (568703_._9_._peg_._1592 or 568703_._9_._peg_._338)

5. Gly-Try aminopeptidase (rxn12847_c), EC 3.4.11.2
   H2O + Gly-Tyr <-> Glycine + L-Tyrosine  (cytosol)
   Genes: 568703_._9_._peg_._989 or (568703_._9_._peg_._1592 or 568703_._9_._peg_._338)

6. aminopeptidase (rxn12646_c), EC 3.4.13.18
   H2O + Gly-Gln <-> Glycine + L-Glutamine  (cytosol)
   Genes: 568703_._9_._peg_._989 or (568703_._9_._peg_._1592 or 568703_._9_._peg_._338)

7. Gly-Cys aminopeptidase (rxn12844_c), EC 3.4.11.2
   H2O + Gly-Cys <-> Glycine + L-Cysteine  (cytosol)
   Genes: 568703_._9_._peg_._989 or (568703_._9_._peg_._1592 or 568703_._9_._peg_._338)

8. methionyl aminopeptidase (rxn12634_c)
   H2O + gly-glu-L <-> L-Glutamate + Glycine  (cytosol)
   Genes: 568703_._9_._peg_._989 or (568703_._9_._peg_._1592 or 568703_._9_._peg_._338)

9. 10-Formyltetrahydrofolate:L-glutamate ligase (ADP-forming) (rxn01210_c), EC 6.3.2.12, 6.3.2.17
   ATP + L-Glutamate + 10-Formyltetrahydrofolate -> ADP + Phosphate + H+ + 10-Formyl-THF-L-glutamate  (cytosol)
   Genes: 568703_._9_._peg_._1185 and 568703_._9_._peg_._1185

10. methionyl aminopeptidase (rxn12640_c)
   H2O + ala-L-glu-L <-> L-Glutamate + L-Alanine  (cytosol)
   Genes: 568703_._9_._peg_._989 or (568703_._9_._peg_._1592 or 568703_._9_._peg_._338)

11. 4-Hydroxy-L-glutamate:2-oxoglutarate aminotransferase (rxn02339_c), EC 2.6.1.23
   2-Oxoglutarate + 4-Hydroxy-L-glutamate <-> L-Glutamate + 4-Hydroxy-2-oxoglutarate  (cytosol)
   Genes: 568703_._9_._peg_._1408 or 568703_._9_._peg_._337

12. ATP:L-glutamate 1-phosphotransferase (rxn00181_c), EC 2.7.2.13
   ATP + L-Glutamate + H+ <-> ADP + L-Glutamyl 1-phosphate  (cytosol)
   Genes: 568703_._9_._peg_._870

13. GramPositiveBiomass auto biomass (bio1)
   41.2914 ATP + 0.00793966 NAD + 0.00793966 NADP + 0.00793966 CoA + 0.00793966 FAD + 0.00793966 Pyridoxal phosphate + 0.00793966 S-Adenosyl-L-methionine + 0.261005 L-Glutamate + 0.00793966 Heme + 0.00793966 Mn2+ + 0.409331 Glycine + 0.00793966 Zn2+ + 0.267561 L-Alanine + 0.0424026 GTP + 0.323695 L-Lysine + 0.148326 L-Aspartate + 0.00793966 GSH + 0.00793966 Sulfate + 0.193398 L-Arginine + 0.0261242 CTP + 0.261005 L-Glutamine + 0.216753 L-Serine + 0.00793966 TPP + 0.00793966 Cu2+ + 0.113498 L-Methionine + 0.0282247 UTP + 0.00793966 Ca2+ + 0.0544956 L-Tryptophan + 0.176189 L-Phenylalanine + 41.257 H+ + 0.11104 L-Tyrosine + 0.056954 L-Cysteine + 0.00793966 Tetrahydrofolate + 0.00793966 Cl- + 0.34746 L-Leucine + 0.014324 dATP + 0.00793966 Putrescine + 0.0819482 L-Histidine + 0.161028 L-Proline + 0.148326 L-Asparagine + 0.00793966 Co2+ + 0.307716 L-Valine + 0.186842 L-Threonine + 0.00793966 Calomide + 0.00793966 10-Formyltetrahydrofolate + 0.00793966 K+ + 0.00793966 Riboflavin + 0.0125503 dGTP + 0.00793966 Mg + 0.00793966 Spermidine + 0.270429 L-Isoleucine + 0.00793966 5-Methyltetrahydrofolate + 0.0125503 dCTP + 0.014324 TTP + 0.00793966 Siroheme + 0.00180606 Bactoprenyl diphosphate + 0.00793966 Fe2+ + 0.00793966 fe3 + 0.00180606 tcam + 0.00793966 ACP + 0.00793966 2-Demethylmenaquinone 8 + 0.00793966 Menaquinone 8 + 0.00858713 phosphatidylethanolamine dioctadecanoyl + 0.00858713 Phosphatidylglycerol dioctadecanoyl + 0.00793966 Ubiquinone-8 + 0.00180606 Peptidoglycan polymer (n subunits) + 0.00180606 glycerol teichoic acid (n=45), linked, unsubstituted + 0.00180606 glycerol teichoic acid (n=45), linked, D-ala substituted + 0.00180606 glycerol teichoic acid (n=45), linked, glucose substituted + 0.00858713 Diisoheptadecanoylphosphatidylethanolamine + 0.00858713 Dianteisoheptadecanoylphosphatidylethanolamine + 0.00858713 Diisoheptadecanoylphosphatidylglycerol + 0.00858713 Dianteisoheptadecanoylphosphatidylglycerol + 0.00180606 Stearoyllipoteichoic acid (n=24), linked, unsubstituted + 0.00180606 Isoheptadecanoyllipoteichoic acid (n=24), linked, unsubstituted + 0.00180606 Anteisoheptadecanoyllipoteichoic acid (n=24), linked, unsubstituted + 0.00180606 Stearoyllipoteichoic acid (n=24), linked, glucose substituted + 0.00180606 Isoheptadecanoyllipoteichoic acid (n=24), linked, glucose substituted + 0.00180606 Anteisoheptadecanoyllipoteichoic acid (n=24), linked, glucose substituted + 0.00180606 Stearoyllipoteichoic acid (n=24), linked, N-acetyl-D-glucosamine + 0.00180606 Isoheptadecanoyllipoteichoic acid (n=24), linked, N-acetyl-D-glucosamine + 0.00180606 Anteisoheptadecanoyllipoteichoic acid (n=24), linked, N-acetyl-D-glucosamine + 0.00180606 Stearoyllipoteichoic acid (n=24), linked, D-alanine substituted + 0.00180606 Isoheptadecanoyllipoteichoic acid (n=24), linked, D-alanine substituted + 0.00180606 Anteisoheptadecanoyllipoteichoic acid (n=24), linked, D-alanine substituted + 0.00858713 Stearoylcardiolipin (B. subtilis) + 0.00858713 Isoheptadecanoylcardiolipin (B. subtilis) + 0.00858713 Anteisoheptadecanoylcardiolipin (B. subtilis) + Protein biosynthesis + DNA replication + RNA transcription -> 45.354 H2O + 41.257 ADP + 41.2491 Phosphate + 0.184895 PPi + 0.00793966 Dimethylbenzimidazole + 0.00793966 Cobinamide + Biomass + 0.00793966 apo-ACP + 0.00722423 Peptidoglycan polymer (n-1 subunits)  (cytosol)

14. Peptidoglycan subunit synthesis (rxn10199_c)
   Undecaprenyl-diphospho-N-acetylmuramoyl--N-acetylglucosamine-L-ala-D-glu-meso-2-6-diaminopimeloyl-D-ala-D-ala + Peptidoglycan polymer (n-1 subunits) <-> Bactoprenyl diphosphate + Peptidoglycan polymer (n subunits)  (cytosol)
   Genes: 568703_._9_._peg_._1403 or 568703_._9_._peg_._1689 or 568703_._9_._peg_._754

15. Teichoic acid (unsubstituted) export (rxn10194_c), EC 3.6.3.40
   Prenol-45n teichoic acid + Peptidoglycan polymer (n-1 subunits) -> H+ + Undecaprenylphosphate + glycerol teichoic acid (n=45), linked, unsubstituted  (cytosol)

16. Teichoic acid (glucose substituted) export (rxn10195_c), EC 3.6.3.40
   Prenol-45n teichoic acid-glucose substituted + Peptidoglycan polymer (n-1 subunits) -> H+ + Undecaprenylphosphate + glycerol teichoic acid (n=45), linked, glucose substituted  (cytosol)

17. Teichoic acid (D-alanine substituted) export (rxn10196_c), EC 3.6.3.40
   Prenol-45n teichoic acid-alanine substituted + Peptidoglycan polymer (n-1 subunits) -> H+ + Undecaprenylphosphate + glycerol teichoic acid (n=45), linked, D-ala substituted  (cytosol)

18. methionyl aminopeptidase (rxn12644_c)
   H2O + ala-L-Thr-L <-> L-Alanine + L-Threonine  (cytosol)
   Genes: 568703_._9_._peg_._989 or (568703_._9_._peg_._1592 or 568703_._9_._peg_._338)

19. aminopeptidase (rxn12639_c), EC 3.4.13.18
   H2O + Ala-Gln <-> L-Alanine + L-Glutamine  (cytosol)
   Genes: 568703_._9_._peg_._989 or (568703_._9_._peg_._1592 or 568703_._9_._peg_._338)

20. aminopeptidase (rxn12633_c), EC 3.4.13.18
   H2O + ala-L-asp-L <-> L-Alanine + L-Aspartate  (cytosol)
   Genes: 568703_._9_._peg_._989 or (568703_._9_._peg_._1592 or 568703_._9_._peg_._338)

21. aminopeptidase (rxn12642_c), EC 3.4.13.18
   H2O + Ala-His <-> L-Alanine + L-Histidine  (cytosol)
   Genes: 568703_._9_._peg_._989 or (568703_._9_._peg_._1592 or 568703_._9_._peg_._338)

22. methionyl aminopeptidase (rxn12636_c)
   H2O + H+ + met-L-ala-L <-> L-Alanine + L-Methionine  (cytosol)
   Genes: 568703_._9_._peg_._989 or (568703_._9_._peg_._1592 or 568703_._9_._peg_._338)

23. aminopeptidase (rxn12635_c), EC 3.4.13.18
   H2O + Gly-Met <-> Glycine + L-Methionine  (cytosol)
   Genes: 568703_._9_._peg_._989 or (568703_._9_._peg_._1592 or 568703_._9_._peg_._338)

24. Gly-Leu aminopeptidase (rxn12845_c), EC 3.4.11.2
   H2O + Gly-Leu <-> Glycine + L-Leucine  (cytosol)
   Genes: 568703_._9_._peg_._989 or (568703_._9_._peg_._1592 or 568703_._9_._peg_._338)

25. Glycodeoxycholate amidohydrolase (rxn03094_c), EC 3.5.1.24
   H2O + Glycodeoxycholate <-> Glycine + Deoxycholate  (cytosol)
   Genes: 568703_._9_._peg_._1008

26. methionyl aminopeptidase (rxn12645_c)
   H2O + gly-asn-L <-> Glycine + L-Asparagine  (cytosol)
   Genes: 568703_._9_._peg_._989 or (568703_._9_._peg_._1592 or 568703_._9_._peg_._338)

27. Taurodeoxycholate amidohydrolase (rxn03095_c), EC 3.5.1.24
   H2O + Taurodeoxycholate <-> Taurine + Deoxycholate  (cytosol)
   Genes: 568703_._9_._peg_._1008

28. N(alpha)-Benzyloxycarbonyl-L-leucine urethanehydrolase (rxn01854_c), EC 3.5.1.64
   H2O + H+ + N(alpha)-Benzyloxycarbonyl-L-leucine <-> CO2 + L-Leucine + Phenylcarbinol  (cytosol)
   Genes: 568703_._9_._peg_._1501

29. L-Histidinol:NAD+ oxidoreductase (rxn00859_c), EC 1.1.1.23
   H2O + 2 NAD + L-Histidinol <-> 2 NADH + 3 H+ + L-Histidine  (cytosol)
   Genes: 568703_._9_._peg_._1360

30. thiazole phosphate synthesis (rxn09310_c)
   ATP + L-Tyrosine + L-Cysteine + 1-deoxy-D-xylulose5-phosphate -> H2O + CO2 + PPi + AMP + L-Alanine + 2 H+ + 4-Methyl-5--2-phosphoethyl-thiazole + 4-Hydroxy-benzylalcohol  (cytosol)
   Genes: 568703_._9_._peg_._1223

31. O-Acylcarnitine acylhydrolase (rxn06062_c), EC 3.1.1.28
   H2O + O-Acylcarnitine <-> Carboxylic acid + H+ + Carnitine  (cytosol)
   Genes: 568703_._9_._peg_._811

32. Acyl-CoA hydrolase (rxn05824_c), EC 3.1.2.18, 3.1.2.19, 3.1.2.20
   H2O + Acyl-CoA <-> CoA + Carboxylic acid + 2 H+  (cytosol)
   Genes: 568703_._9_._peg_._1867

33. palmitoyl-lipoteichoic acid synthesis (n=24), linked, glucose substituted (rxn10298_c), EC 2.4.1.52
   24 UDP-glucose + Palmitoyllipoteichoic acid (n=24), linked, unsubstituted <-> 24 UDP + Palmitoyllipoteichoic acid (n=24), linked, glucose substituted  (cytosol)
   Genes: 568703_._9_._peg_._1493 or 568703_._9_._peg_._1494 or 568703_._9_._peg_._2170 or 568703_._9_._peg_._2171 or 568703_._9_._peg_._334 or 568703_._9_._peg_._335

34. FACOAL160(ISO) (rxn05250_c), EC 6.2.1.3
   ATP + CoA + fa6 -> PPi + AMP + fa6coa  (cytosol)
   Genes: 568703_._9_._peg_._2315

35. 14-methyl-pentadecanoyl-ACP:[acyl-carrier-protein] transferase (rxn05456_c), EC 2.3.1.0
   CoA + 2 H+ + 14-methyl-pentadecanoyl-ACP <-> fa6coa + ACP  (cytosol)
   Genes: 568703_._9_._peg_._2010

36. [Acyl-carrier-protein] acetyltransferase (rxn05457_c)
   CoA + Myristoyl-ACP <-> Myristoyl-CoA + ACP  (cytosol)
   Genes: 568703_._9_._peg_._2010

37. stearyl-ACP:[acyl-carrier-protein] transferase (rxn05459_c), EC 2.3.1.3
   CoA + H+ + Octodecanoyl-ACP <-> strcoa + ACP  (cytosol)
   Genes: 568703_._9_._peg_._2010

38. 13-methyl-tetra-decanoyl-ACP:[acyl-carrier-protein] transferase (rxn05453_c), EC 2.3.1.0
   CoA + 2 H+ + 13-methyl-tetra-decanoyl-ACP <-> fa3coa + ACP  (cytosol)
   Genes: 568703_._9_._peg_._2010

39. 2-methylbutanoyl-CoA:[acyl-carrier-protein] transferase (rxn05358_c), EC 2.3.1.0
   2-Methylbutyryl-CoA + ACP <-> CoA + H+ + 2-methylbutyryl-ACP  (cytosol)
   Genes: 568703_._9_._peg_._2010

40. 4-methyl-3-oxo-hexanoyl-ACP:malonyl-[acyl-carrier-protein] C-acyltransferase (decarboxylating) (rxn05359_c), EC 2.3.1.0
   Malonyl-acyl-carrierprotein- + 2-methylbutyryl-ACP -> CO2 + ACP + 4-methyl-3-oxo-hexanoyl-ACP  (cytosol)
   Genes: 568703_._9_._peg_._2008 and 568703_._9_._peg_._2013

41. 2-methylpropionyl-CoA:[acyl-carrier-protein] transferase (rxn05408_c), EC 2.3.1.0
   Isobutyryl-CoA + ACP <-> CoA + H+ + isobutyryl-ACP  (cytosol)
   Genes: 568703_._9_._peg_._2010

42. 2-methylpropionyl-ACP:malonyl-[acyl-carrier-protein] C-acyltransferase (decarboxylating) (rxn05409_c), EC 2.3.1.0
   Malonyl-acyl-carrierprotein- + isobutyryl-ACP -> CO2 + ACP + 4-methyl-3-oxo-pentanoyl-ACP  (cytosol)
   Genes: 568703_._9_._peg_._2008 and 568703_._9_._peg_._2013

43. 14-methyl-hexa-decanoyl-ACP:[acyl-carrier-protein] transferase (rxn05452_c), EC 2.3.1.0
   CoA + 2 H+ + 14-methyl-hexa-decanoyl-ACP <-> fa12coa + ACP  (cytosol)
   Genes: 568703_._9_._peg_._2010

44. anteisoheptadecanoyl-glycerol-3-phosphate O-acyltransferase (rxn10206_c), EC 2.3.1.15
   Glycerol-3-phosphate + fa12coa -> CoA + 1-anteisoheptadecanoyl-sn-glycerol 3-phosphate  (cytosol)

45. anteisoheptadecanoyl-1-acylglycerol-3-phosphate O-acyltransferase (rxn10215_c), EC 2.3.1.51
   fa12coa + 1-anteisoheptadecanoyl-sn-glycerol 3-phosphate -> CoA + H+ + 1,2-dianteisoheptadecanoyl-sn-glycerol 3-phosphate  (cytosol)

46. anteisoheptadecanoyl-Diacylglycerol kinase (rxn10254_c), EC 2.7.1.107
   ATP + 1,2-Dianteisoheptadecanoyl-sn-glycerol <-> ADP + 1,2-dianteisoheptadecanoyl-sn-glycerol 3-phosphate  (cytosol)
   Genes: 568703_._9_._peg_._1461

47. anteisoheptadecanoyl-phosphatidate cytidylyltransferase (rxn10221_c), EC 2.7.7.41
   CTP + 1,2-dianteisoheptadecanoyl-sn-glycerol 3-phosphate <-> PPi + H+ + CDP-1,2-dianteisoheptadecanoylglycerol  (cytosol)
   Genes: 568703_._9_._peg_._1528

48. anteisoheptadecanoyl-CDPdiacylglycerol:sn-glycerol-3-phosphate 3-phosphatidyltransferase (rxn10260_c), EC 2.7.8.5
   Glycerol-3-phosphate + CDP-1,2-dianteisoheptadecanoylglycerol <-> CMP + Dianteisoheptadecanoylphosphatidylglycerophosphate  (cytosol)
   Genes: 568703_._9_._peg_._825

49. anteisoheptadecanoyl-Phosphatidylglycerophosphate phosphohydrolase (rxn10266_c), EC 3.1.3.27
   H2O + Dianteisoheptadecanoylphosphatidylglycerophosphate -> Phosphate + H+ + Dianteisoheptadecanoylphosphatidylglycerol  (cytosol)

50. anteisoheptadecanoyl-cardiolipin synthase (rxn10338_c)
   2 Dianteisoheptadecanoylphosphatidylglycerol -> Glycerol + Anteisoheptadecanoylcardiolipin (B. subtilis)  (cytosol)

51. Glycerophosphodiester phosphodiesterase (Glycerophosphoglycerol) (rxn08669_c), EC 3.1.4.46
   H2O + Glycerophosphoglycerol <-> H+ + Glycerol-3-phosphate + Glycerol  (cytosol)
   Genes: 568703_._9_._peg_._1696 or 568703_._9_._peg_._2626 or 568703_._9_._peg_._758

52. isopentadecanoyl-CDPdiacylglycerol:sn-glycerol-3-phosphate 3-phosphatidyltransferase (rxn10262_c), EC 2.7.8.5
   Glycerol-3-phosphate + CDP-1,2-diisopentadecanoylglycerol <-> CMP + Diisopentadecanoylphosphatidylglycerophosphate  (cytosol)
   Genes: 568703_._9_._peg_._825

53. anteisopentadecanoyl-CDPdiacylglycerol:sn-glycerol-3-phosphate 3-phosphatidyltransferase (rxn10263_c), EC 2.7.8.5
   Glycerol-3-phosphate + CDP-1,2-dianteisopentadecanoylglycerol <-> CMP + Dianteisopentadecanoylphosphatidylglycerophosphate  (cytosol)
   Genes: 568703_._9_._peg_._825

54. Phosphatidylglycerol synthase (n-C16:0) (rxn09111_c), EC 2.7.8.5
   Glycerol-3-phosphate + CDP-1,2-dihexadecanoylglycerol <-> CMP + Phosphatidylglycerophosphate dihexadecanoyl  (cytosol)
   Genes: 568703_._9_._peg_._825

55. Phosphatidylglycerol synthase (n-C18:1) (rxn09114_c), EC 2.7.8.5
   Glycerol-3-phosphate + CDP-1,2-dioctadec-11-enoylglycerol <-> CMP + Phosphatidylglycerophosphate dioctadec-11-enoyl  (cytosol)
   Genes: 568703_._9_._peg_._825

56. isohexadecanoyl-CDPdiacylglycerol:sn-glycerol-3-phosphate 3-phosphatidyltransferase (rxn10264_c), EC 2.7.8.5
   Glycerol-3-phosphate + CDP-1,2-diisohexadecanoylglycerol <-> CMP + Diisohexadecanoylphosphatidylglycerophosphate  (cytosol)
   Genes: 568703_._9_._peg_._825

57. glycerol-3-phosphate dehydrogenase (menaquinone-8) (rxn08557_c), EC 1.1.99.5
   Glycerol-3-phosphate + Menaquinone 8 -> Glycerone-phosphate + Menaquinol 8  (cytosol)
   Genes: 568703_._9_._peg_._614

58. Phosphatidylglycerol synthase (n-C18:0) (rxn09113_c), EC 2.7.8.5
   Glycerol-3-phosphate + CDP-1,2-dioctadecanoylglycerol <-> CMP + Phosphatidylglycerophosphate dioctadecanoyl  (cytosol)
   Genes: 568703_._9_._peg_._825

59. Phosphatidylglycerol synthase (n-C14:1) (rxn09110_c), EC 2.7.8.5
   Glycerol-3-phosphate + CDP-1,2-ditetradec-7-enoylglycerol <-> CMP + Phosphatidylglycerophosphate ditetradec-7-enoyl  (cytosol)
   Genes: 568703_._9_._peg_._825

60. Phosphatidylglycerol synthase (n-C14:0) (rxn09109_c), EC 2.7.8.5
   Glycerol-3-phosphate + CDP-1,2-ditetradecanoylglycerol <-> CMP + Phosphatidylglycerophosphate ditetradecanoyl  (cytosol)
   Genes: 568703_._9_._peg_._825

61. isoheptadecanoyl-CDPdiacylglycerol:sn-glycerol-3-phosphate 3-phosphatidyltransferase (rxn10259_c), EC 2.7.8.5
   Glycerol-3-phosphate + CDP-1,2-diisoheptadecanoylglycerol <-> CMP + Diisoheptadecanoylphosphatidylglycerophosphate  (cytosol)
   Genes: 568703_._9_._peg_._825

62. isoheptadecanoyl-Phosphatidylglycerophosphate phosphohydrolase (rxn10265_c), EC 3.1.3.27
   H2O + Diisoheptadecanoylphosphatidylglycerophosphate -> Phosphate + H+ + Diisoheptadecanoylphosphatidylglycerol  (cytosol)

63. isoheptadecanoyl-cardiolipin synthase (rxn10337_c)
   2 Diisoheptadecanoylphosphatidylglycerol -> Glycerol + Isoheptadecanoylcardiolipin (B. subtilis)  (cytosol)

64. isotetradecanoyl-CDPdiacylglycerol:sn-glycerol-3-phosphate 3-phosphatidyltransferase (rxn10261_c), EC 2.7.8.5
   Glycerol-3-phosphate + CDP-1,2-diisotetradecanoylglycerol <-> CMP + Diisotetradecanoylphosphatidylglycerophosphate  (cytosol)
   Genes: 568703_._9_._peg_._825

65. Phosphatidylglycerol synthase (n-C12:0) (rxn09108_c), EC 2.7.8.5
   Glycerol-3-phosphate + CDP-1,2-didodecanoylglycerol <-> CMP + Phosphatidylglycerophosphate didodecanoyl  (cytosol)
   Genes: 568703_._9_._peg_._825

66. Phosphatidylglycerol synthase (n-C16:1) (rxn09112_c), EC 2.7.8.5
   Glycerol-3-phosphate + CDP-1,2-dihexadec-9-enoylglycerol <-> CMP + Phosphatidylglycerophosphate dihexadec-9-enoyl  (cytosol)
   Genes: 568703_._9_._peg_._825

67. isoheptadecanoyl-glycerol-3-phosphate O-acyltransferase (rxn10205_c), EC 2.3.1.15
   Glycerol-3-phosphate + fa11coa -> CoA + 1-isoheptadecanoyl-sn-glycerol 3-phosphate  (cytosol)

68. isoheptadecanoyl-1-acylglycerol-3-phosphate O-acyltransferase (rxn10214_c), EC 2.3.1.51
   fa11coa + 1-isoheptadecanoyl-sn-glycerol 3-phosphate -> CoA + H+ + 1,2-diisoheptadecanoyl-sn-glycerol 3-phosphate  (cytosol)

69. isoheptadecanoyl-Diacylglycerol kinase (rxn10253_c), EC 2.7.1.107
   ATP + 1,2-Diisoheptadecanoyl-sn-glycerol <-> ADP + 1,2-diisoheptadecanoyl-sn-glycerol 3-phosphate  (cytosol)
   Genes: 568703_._9_._peg_._1461

70. isoheptadecanoyl-phosphatidate cytidylyltransferase (rxn10220_c), EC 2.7.7.41
   CTP + 1,2-diisoheptadecanoyl-sn-glycerol 3-phosphate <-> PPi + H+ + CDP-1,2-diisoheptadecanoylglycerol  (cytosol)
   Genes: 568703_._9_._peg_._1528

71. isoheptadecanoyl-CDPdiacylglycerol-serine O-phosphatidyltransferase (rxn10226_c), EC 2.7.8.8
   L-Serine + CDP-1,2-diisoheptadecanoylglycerol -> CMP + 2 H+ + Diisoheptadecanoylphosphatidylserine  (cytosol)

72. isoheptadecanoyl-phosphatidylserine decarboxylase (rxn10232_c), EC 4.1.1.65
   2 H+ + Diisoheptadecanoylphosphatidylserine -> CO2 + Diisoheptadecanoylphosphatidylethanolamine  (cytosol)

73. Lysophospholipase L2 (2-acylglycerophosphotidate, n-C18:0) (rxn08822_c), EC 3.1.1.5
   2 H+ + Glycerol-3-phosphate + ocdca -> H2O + 2-octadecanoyl-sn-glycerol 3-phosphate  (cytosol)

74. Phospholipase A1 (phosphatidate, n-C18:0) (periplasm) (rxn09128_c), EC 3.1.1.32
   H+ + ocdca + 2-octadecanoyl-sn-glycerol 3-phosphate -> H2O + 1,2-dioctadecanoyl-sn-glycerol 3-phosphate  (cytosol)

75. CDP-diacylglycerol synthetase (n-C18:0) (rxn08311_c), EC 2.7.7.41
   CTP + 1,2-dioctadecanoyl-sn-glycerol 3-phosphate <-> PPi + H+ + CDP-1,2-dioctadecanoylglycerol  (cytosol)
   Genes: 568703_._9_._peg_._1528

76. diacylglycerol kinase (n-C18:0) (rxn08299_c), EC 2.7.1.107
   ATP + 1,2-Diacyl-sn-glycerol dioctadecanoyl <-> ADP + 1,2-dioctadecanoyl-sn-glycerol 3-phosphate  (cytosol)
   Genes: 568703_._9_._peg_._1461

77. anteisoheptadecanoyl-CDPdiacylglycerol-serine O-phosphatidyltransferase (rxn10227_c), EC 2.7.8.8
   L-Serine + CDP-1,2-dianteisoheptadecanoylglycerol -> CMP + 2 H+ + Dianteisoheptadecanoylphosphatidylserine  (cytosol)

78. anteisoheptadecanoyl-phosphatidylserine decarboxylase (rxn10233_c), EC 4.1.1.65
   2 H+ + Dianteisoheptadecanoylphosphatidylserine -> CO2 + Dianteisoheptadecanoylphosphatidylethanolamine  (cytosol)

79. 12-methyl-tetra-decanoyl-ACP:[acyl-carrier-protein] transferase (rxn05451_c), EC 2.3.1.0
   CoA + 2 H+ + 12-methyl-tetra-decanoyl-ACP <-> fa4coa + ACP  (cytosol)
   Genes: 568703_._9_._peg_._2010

80. 12-methyl-tridecanoyl-ACP:[acyl-carrier-protein] transferase (rxn05455_c), EC 2.3.1.0
   CoA + 2 H+ + 12-methyl-tridecanoyl-ACP <-> fa1coa + ACP  (cytosol)
   Genes: 568703_._9_._peg_._2010

81. 15-methyl-hexa-decanoyl-ACP:[acyl-carrier-protein] transferase (rxn05454_c), EC 2.3.1.0
   CoA + 2 H+ + 15-methyl-hexa-decanoyl-ACP <-> fa11coa + ACP  (cytosol)
   Genes: 568703_._9_._peg_._2010

82. 3-methylbutanoyl-CoA:[acyl-carrier-protein] transferase (rxn05383_c), EC 2.3.1.0
   Isovaleryl-CoA + ACP <-> CoA + H+ + isovaleryl-ACP  (cytosol)
   Genes: 568703_._9_._peg_._2010

83. 3-methylbutanoyl-ACP:malonyl-[acyl-carrier-protein] C-acyltransferase (decarboxylating) (rxn05384_c), EC 2.3.1.0
   Malonyl-acyl-carrierprotein- + isovaleryl-ACP -> CO2 + ACP + 5-methyl-3-oxo-hexanoyl-ACP  (cytosol)
   Genes: 568703_._9_._peg_._2008 and 568703_._9_._peg_._2013

84. 5-methyl-3-oxo-hexanoyl-ACP:NADP+ oxidoreductase (rxn05385_c), EC 1.1.1.0
   NADPH + H+ + 5-methyl-3-oxo-hexanoyl-ACP -> NADP + 5-methyl-3-hydroxy-hexanoyl-ACP  (cytosol)

85. 5-methyl-3-hydroxy-hexanoyl-ACP hydro-lyase (rxn05386_c), EC 4.2.1.0
   5-methyl-3-hydroxy-hexanoyl-ACP -> H2O + 5-methyl-trans-hex-2-enoyl-ACP  (cytosol)

86. 5-methyl-trans-hex-2-enoyl-ACP:NADP+ oxidoreductase (A-specific) (rxn05387_c), EC 1.3.1.0
   NADPH + H+ + 5-methyl-trans-hex-2-enoyl-ACP -> NADP + 5-methyl-hexanoyl-ACP  (cytosol)

87. 5-methyl-hexanoyl-ACP:malonyl-[acyl-carrier-protein] C-acyltransferase (decarboxylating) (rxn05388_c), EC 2.3.1.0
   Malonyl-acyl-carrierprotein- + 5-methyl-hexanoyl-ACP -> CO2 + ACP + 7-methyl-3-oxo-octanoyl-ACP  (cytosol)
   Genes: 568703_._9_._peg_._2008 and 568703_._9_._peg_._2013

88. 7-methyl-3-oxo-octanoyl-ACP:NADP+ oxidoreductase (rxn05389_c), EC 1.1.1.0
   NADPH + H+ + 7-methyl-3-oxo-octanoyl-ACP -> NADP + 7-methyl-3-hydroxy-octanoyl-ACP  (cytosol)

89. 7-methyl-3-hydroxy-octanoyl-ACP hydro-lyase (rxn05390_c), EC 4.2.1.0
   7-methyl-3-hydroxy-octanoyl-ACP -> H2O + 7-methyl-trans-oct-2-enoyl-ACP  (cytosol)

90. 7-methyl-trans-oct-2-enoyl-ACP:NADP+ oxidoreductase (A-specific) (rxn05391_c), EC 1.3.1.0
   NADPH + H+ + 7-methyl-trans-oct-2-enoyl-ACP -> NADP + 7-methyl-octanoyl-ACP  (cytosol)

91. 7-methyl-octanoyl-ACP:malonyl-[acyl-carrier-protein] C-acyltransferase (decarboxylating) (rxn05392_c), EC 2.3.1.0
   Malonyl-acyl-carrierprotein- + 7-methyl-octanoyl-ACP -> CO2 + ACP + 9-methyl-3-oxo-decanoyl-ACP  (cytosol)
   Genes: 568703_._9_._peg_._2008 and 568703_._9_._peg_._2013

92. 9-methyl-3-oxo-decanoyl-ACP:NADP+ oxidoreductase (rxn05393_c), EC 1.1.1.0
   NADPH + H+ + 9-methyl-3-oxo-decanoyl-ACP -> NADP + 9-methyl-3-hydroxy-decanoyl-ACP  (cytosol)

93. 9-methyl-3-hydroxy-decanoyl-ACP hydro-lyase (rxn05394_c), EC 4.2.1.0
   9-methyl-3-hydroxy-decanoyl-ACP -> H2O + 9-methyl-trans-dec-2-enoyl-ACP  (cytosol)

94. 9-methyl-trans-dec-2-enoyl-ACP:NAD+ oxidoreductase (A-specific) (rxn05441_c), EC 1.3.1.0
   NADH + H+ + 9-methyl-trans-dec-2-enoyl-ACP -> NAD + 9-methyl-decanoyl-ACP  (cytosol)

95. 9-methyl-decanoyl-ACP:malonyl-[acyl-carrier-protein] C-acyltransferase (decarboxylating) (rxn05396_c), EC 2.3.1.0
   Malonyl-acyl-carrierprotein- + 9-methyl-decanoyl-ACP -> CO2 + ACP + 11-methyl-3-oxo-dodecanoyl-ACP  (cytosol)
   Genes: 568703_._9_._peg_._2008 and 568703_._9_._peg_._2013

96. 11-methyl-3-oxo-dodecanoyl-ACP:NADP+ oxidoreductase (rxn05397_c), EC 1.1.1.0
   NADPH + H+ + 11-methyl-3-oxo-dodecanoyl-ACP -> NADP + 11-methyl-3-hydroxy-dodecanoyl-ACP  (cytosol)

97. 11-methyl-3-hydroxy-dodecanoyl-ACP hydro-lyase (rxn05398_c), EC 4.2.1.0
   11-methyl-3-hydroxy-dodecanoyl-ACP -> H2O + 11-methyl-trans-dodec-2-enoyl-ACP  (cytosol)

98. 11-methyl-trans-dodec-2-enoyl-ACP:NAD+ oxidoreductase (A-specific) (rxn05442_c), EC 1.3.1.0
   NADH + H+ + 11-methyl-trans-dodec-2-enoyl-ACP -> NAD + 11-methyl-dodecanoyl-ACP  (cytosol)

99. 11-methyl-dodecanoyl-ACP:malonyl-[acyl-carrier-protein] C-acyltransferase (decarboxylating) (rxn05400_c), EC 2.3.1.0
   Malonyl-acyl-carrierprotein- + 11-methyl-dodecanoyl-ACP -> CO2 + ACP + 13-methyl-3-oxo-tetra-decanoyl-ACP  (cytosol)
   Genes: 568703_._9_._peg_._2008 and 568703_._9_._peg_._2013

100. 13-methyl-3-oxo-tetra-decanoyl-ACP:NADP+ oxidoreductase (rxn05401_c), EC 1.1.1.0
   NADPH + H+ + 13-methyl-3-oxo-tetra-decanoyl-ACP -> NADP + 13-methyl-3-hydroxy-tetra-decanoyl-ACP  (cytosol)

101. 13-methyl-3-hydroxy-tetra-decanoyl-ACP hydro-lyase (rxn05402_c), EC 4.2.1.0
   13-methyl-3-hydroxy-tetra-decanoyl-ACP -> H2O + 13-methyl-trans-tetra-dec-2-enoyl-ACP  (cytosol)

102. 13-methyl-trans-tetra-dec-2-enoyl-ACP:NAD+ oxidoreductase (A-specific) (rxn05443_c), EC 1.3.1.0
   NADH + H+ + 13-methyl-trans-tetra-dec-2-enoyl-ACP -> NAD + 13-methyl-tetra-decanoyl-ACP  (cytosol)

103. 13-methyl-tetra-decanoyl-ACP:malonyl-[acyl-carrier-protein] C-acyltransferase (decarboxylating) (rxn05404_c), EC 2.3.1.0
   Malonyl-acyl-carrierprotein- + 13-methyl-tetra-decanoyl-ACP -> CO2 + ACP + 15-methyl-3-oxo-hexa-decanoyl-ACP  (cytosol)
   Genes: 568703_._9_._peg_._2008 and 568703_._9_._peg_._2013

104. 15-methyl-3-oxo-hexa-decanoyl-ACP:NADP+ oxidoreductase (rxn05405_c), EC 1.1.1.0
   NADPH + H+ + 15-methyl-3-oxo-hexa-decanoyl-ACP -> NADP + 15-methyl-3-hydroxy-hexa-decanoyl-ACP  (cytosol)

105. 15-methyl-3-hydroxy-hexa-decanoyl-ACP hydro-lyase (rxn05406_c), EC 4.2.1.0
   15-methyl-3-hydroxy-hexa-decanoyl-ACP -> H2O + 15-methyl-trans-hexa-dec-2-enoyl-ACP  (cytosol)

106. 15-methyl-trans-hexa-dec-2-enoyl-ACP:NAD+ oxidoreductase (A-specific) (rxn05444_c), EC 1.3.1.0
   NADH + H+ + 15-methyl-trans-hexa-dec-2-enoyl-ACP -> NAD + 15-methyl-hexa-decanoyl-ACP  (cytosol)

107. 4-methyl-3-oxo-hexanoyl-ACP:NADP+ oxidoreductase (rxn05360_c), EC 1.1.1.0
   NADPH + H+ + 4-methyl-3-oxo-hexanoyl-ACP -> NADP + 4-methyl-3-hydroxy-hexanoyl-ACP  (cytosol)

108. 4-methyl-3-hydroxy-hexanoyl-ACP hydro-lyase (rxn05361_c), EC 4.2.1.0
   4-methyl-3-hydroxy-hexanoyl-ACP -> H2O + 4-methyl-trans-hex-2-enoyl-ACP  (cytosol)

109. 4-methyl-trans-hex-2-enoyl-ACP:NADP+ oxidoreductase (A-specific) (rxn05362_c), EC 1.3.1.0
   NADPH + H+ + 4-methyl-trans-hex-2-enoyl-ACP -> NADP + 4-methyl-hexanoyl-ACP  (cytosol)

110. 4-methyl-hexanoyl-ACP:malonyl-[acyl-carrier-protein] C-acyltransferase (decarboxylating) (rxn05363_c), EC 2.3.1.0
   Malonyl-acyl-carrierprotein- + 4-methyl-hexanoyl-ACP -> CO2 + ACP + 6-methyl-3-oxo-octanoyl-ACP  (cytosol)
   Genes: 568703_._9_._peg_._2008 and 568703_._9_._peg_._2013

111. 6-methyl-3-oxo-octanoyl-ACP:NADP+ oxidoreductase (rxn05364_c), EC 1.1.1.0
   NADPH + H+ + 6-methyl-3-oxo-octanoyl-ACP -> NADP + 6-methyl-3-hydroxy-octanoyl-ACP  (cytosol)

112. 6-methyl-3-hydroxy-octanoyl-ACP hydro-lyase (rxn05365_c), EC 4.2.1.0
   6-methyl-3-hydroxy-octanoyl-ACP -> H2O + 6-methyl-trans-oct-2-enoyl-ACP  (cytosol)

113. 6-methyl-trans-oct-2-enoyl-ACP:NADP+ oxidoreductase (A-specific) (rxn05366_c), EC 1.3.1.0
   NADPH + H+ + 6-methyl-trans-oct-2-enoyl-ACP -> NADP + 6-methyl-octanoyl-ACP  (cytosol)

114. 6-methyl-octanoyl-ACP:malonyl-[acyl-carrier-protein] C-acyltransferase (decarboxylating) (rxn05367_c), EC 2.3.1.0
   Malonyl-acyl-carrierprotein- + 6-methyl-octanoyl-ACP -> CO2 + ACP + 8-methyl-3-oxo-decanoyl-ACP  (cytosol)
   Genes: 568703_._9_._peg_._2008 and 568703_._9_._peg_._2013

115. 8-methyl-3-oxo-decanoyl-ACP:NADP+ oxidoreductase (rxn05368_c), EC 1.1.1.0
   NADPH + H+ + 8-methyl-3-oxo-decanoyl-ACP -> NADP + 8-methyl-3-hydroxy-decanoyl-ACP  (cytosol)

116. 8-methyl-3-hydroxy-decanoyl-ACP hydro-lyase (rxn05369_c), EC 4.2.1.0
   8-methyl-3-hydroxy-decanoyl-ACP -> H2O + 8-methyl-trans-dec-2-enoyl-ACP  (cytosol)

117. 8-methyl-trans-dec-2-enoyl-ACP:NAD+ oxidoreductase (A-specific) (rxn05435_c), EC 1.3.1.0
   NADH + H+ + 8-methyl-trans-dec-2-enoyl-ACP -> NAD + 8-methyl-decanoyl-ACP  (cytosol)

118. 8-methyl-decanoyl-ACP:malonyl-[acyl-carrier-protein] C-acyltransferase (decarboxylating) (rxn05371_c), EC 2.3.1.0
   Malonyl-acyl-carrierprotein- + 8-methyl-decanoyl-ACP -> CO2 + ACP + 10-methyl-3-oxo-dodecanoyl-ACP  (cytosol)
   Genes: 568703_._9_._peg_._2008 and 568703_._9_._peg_._2013

119. 10-methyl-3-oxo-dodecanoyl-ACP:NADP+ oxidoreductase (rxn05372_c), EC 1.1.1.0
   NADPH + H+ + 10-methyl-3-oxo-dodecanoyl-ACP -> NADP + 10-methyl-3-hydroxy-dodecanoyl-ACP  (cytosol)

120. 10-methyl-3-hydroxy-dodecanoyl-ACP hydro-lyase (rxn05373_c), EC 4.2.1.0
   10-methyl-3-hydroxy-dodecanoyl-ACP -> H2O + 10-methyl-trans-dodec-2-enoyl-ACP  (cytosol)

121. 10-methyl-trans-dodec-2-enoyl-ACP:NAD+ oxidoreductase (A-specific) (rxn05436_c), EC 1.3.1.0
   NADH + H+ + 10-methyl-trans-dodec-2-enoyl-ACP -> NAD + 10-methyl-dodecanoyl-ACP  (cytosol)

122. 10-methyl-dodecanoyl-ACP:malonyl-[acyl-carrier-protein] C-acyltransferase (decarboxylating) (rxn05375_c), EC 2.3.1.0
   Malonyl-acyl-carrierprotein- + 10-methyl-dodecanoyl-ACP -> CO2 + ACP + 12-methyl-3-oxo-tetra-decanoyl-ACP  (cytosol)
   Genes: 568703_._9_._peg_._2008 and 568703_._9_._peg_._2013

123. 12-methyl-3-oxo-tetra-decanoyl-ACP:NADP+ oxidoreductase (rxn05376_c), EC 1.1.1.0
   NADPH + H+ + 12-methyl-3-oxo-tetra-decanoyl-ACP -> NADP + 12-methyl-3-hydroxy-tetra-decanoyl-ACP  (cytosol)

124. 12-methyl-3-hydroxy-tetra-decanoyl-ACP hydro-lyase (rxn05377_c), EC 4.2.1.0
   12-methyl-3-hydroxy-tetra-decanoyl-ACP -> H2O + 12-methyl-trans-tetra-dec-2-enoyl-ACP  (cytosol)

125. 12-methyl-trans-tetra-dec-2-enoyl-ACP:NAD+ oxidoreductase (A-specific) (rxn05437_c), EC 1.3.1.0
   NADH + H+ + 12-methyl-trans-tetra-dec-2-enoyl-ACP -> NAD + 12-methyl-tetra-decanoyl-ACP  (cytosol)

126. 12-methyl-tetra-decanoyl-ACP:malonyl-[acyl-carrier-protein] C-acyltransferase (decarboxylating) (rxn05379_c), EC 2.3.1.0
   Malonyl-acyl-carrierprotein- + 12-methyl-tetra-decanoyl-ACP -> CO2 + ACP + 14-methyl-3-oxo-hexa-decanoyl-ACP  (cytosol)
   Genes: 568703_._9_._peg_._2008 and 568703_._9_._peg_._2013

127. 14-methyl-3-oxo-hexa-decanoyl-ACP:NADP+ oxidoreductase (rxn05380_c), EC 1.1.1.0
   NADPH + H+ + 14-methyl-3-oxo-hexa-decanoyl-ACP -> NADP + 14-methyl-3-hydroxy-hexa-decanoyl-ACP  (cytosol)

128. 14-methyl-3-hydroxy-hexa-decanoyl-ACP hydro-lyase (rxn05381_c), EC 4.2.1.0
   14-methyl-3-hydroxy-hexa-decanoyl-ACP -> H2O + 14-methyl-trans-hexa-dec-2-enoyl-ACP  (cytosol)

129. 14-methyl-trans-hexa-dec-2-enoyl-ACP:NAD+ oxidoreductase (A-specific) (rxn05438_c), EC 1.3.1.0
   NADH + H+ + 14-methyl-trans-hexa-dec-2-enoyl-ACP -> NAD + 14-methyl-hexa-decanoyl-ACP  (cytosol)

130. DNA replication (rxn13783_c)
   -> DNA replication  (cytosol)
   Genes: (568703_._9_._peg_._1035 or 568703_._9_._peg_._11 or 568703_._9_._peg_._9) and 568703_._9_._peg_._1 and 568703_._9_._peg_._1256 and 568703_._9_._peg_._1291 and 568703_._9_._peg_._1298 and 568703_._9_._peg_._1299 and 568703_._9_._peg_._1310 and 568703_._9_._peg_._1330 and 568703_._9_._peg_._1337 and 568703_._9_._peg_._1338 and 568703_._9_._peg_._1556 and 568703_._9_._peg_._1576 and 568703_._9_._peg_._1660 and 568703_._9_._peg_._2 and 568703_._9_._peg_._2147 and 568703_._9_._peg_._2153 and 568703_._9_._peg_._6 and 568703_._9_._peg_._7 and 568703_._9_._peg_._954

131. ATP:guanidinoethyyl-methyl-phosphate phosphotransferase (rxn03046_c), EC 2.7.3.7
   ATP + Guanidinoethyl methyl phosphate <-> ADP + H+ + N'-Phosphoguanidinoethyl methyl phosphate  (cytosol)
   Genes: 568703_._9_._peg_._2461

132. ATP:D-ribose-5-phosphate 1-phosphotransferase (rxn00771_c), EC 2.7.1.18
   ATP + H+ + ribose-5-phosphate <-> ADP + Ribose 1,5-bisphosphate  (cytosol)
   Genes: 568703_._9_._peg_._1094

133. isopentadecanoyl-lipoteichoic acid synthesis (n=24), linked, glucose substituted (rxn10304_c), EC 2.4.1.52
   24 UDP-glucose + Isopentadecanoyllipoteichoic acid (n=24), linked, unsubstituted <-> 24 UDP + Isopentadecanoyllipoteichoic acid (n=24), linked, glucose substituted  (cytosol)
   Genes: 568703_._9_._peg_._1493 or 568703_._9_._peg_._1494 or 568703_._9_._peg_._2170 or 568703_._9_._peg_._2171 or 568703_._9_._peg_._334 or 568703_._9_._peg_._335

134. rxn03463 (rxn03463_c), EC 2.4.99.8
   CMP-N-acetylneuraminate + GT1a <-> CMP + H+ + GQ1  (cytosol)
   Genes: 568703_._9_._peg_._1585

135. Acylneuraminyl hydrolase (rxn03465_c), EC 3.2.1.18
   Neu5Ac + GT1b <-> H2O + GQ1  (cytosol)
   Genes: 568703_._9_._peg_._653

136. Lactose galactohydrolase (rxn00816_c), EC 3.2.1.108, 3.2.1.23
   H2O + LACT <-> D-Glucose + Galactose  (cytosol)
   Genes: 568703_._9_._peg_._321 or 568703_._9_._peg_._321

137. Maltodextrin glucosidase (maltopentaose) (rxn08934_c)
   H2O + Maltopentaose <-> D-Glucose + Maltotetraose  (cytosol)
   Genes: 568703_._9_._peg_._2556

138. D-Glucose-1-phosphate:D-glucose-1-phosphate 6-phosphotransferase (rxn00013_c), EC 2.7.1.41
   2 H+ + 2 Glucose-1-phosphate <-> D-Glucose + D-glucose-1,6-biphosphate  (cytosol)
   Genes: 568703_._9_._peg_._50 or 568703_._9_._peg_._57

139. Maltodextrin glucosidase (maltohexaose) (rxn08935_c)
   H2O + Maltohexaose <-> D-Glucose + Maltopentaose  (cytosol)
   Genes: 568703_._9_._peg_._2556

140. Maltodextrin glucosidase (maltotetraose) (rxn08933_c)
   H2O + Maltotetraose <-> D-Glucose + Amylotriose  (cytosol)
   Genes: 568703_._9_._peg_._2556

141. D-glucose aldose-ketose-isomerase (rxn00223_c), EC 5.3.1.5
   D-Glucose <-> D-Fructose  (cytosol)
   Genes: 568703_._9_._peg_._1018 or 568703_._9_._peg_._1066

142. ATP:D-fructose 6-phosphotransferase (rxn00547_c), EC 2.7.1.1, 2.7.1.4
   ATP + D-Fructose <-> ADP + H+ + D-fructose-6-phosphate  (cytosol)
   Genes: 568703_._9_._peg_._390

143. ITP:D-fructose-6-phosphate 1-phosphotransferase (rxn00557_c), EC 2.7.1.11
   ITP + D-fructose-6-phosphate <-> H+ + IDP + D-fructose-1,6-bisphosphate  (cytosol)
   Genes: 568703_._9_._peg_._1144

144. UTP:D-fructose-6-phosphate 1-phosphotransferase (rxn00556_c), EC 2.7.1.11
   UTP + D-fructose-6-phosphate <-> UDP + H+ + D-fructose-1,6-bisphosphate  (cytosol)
   Genes: 568703_._9_._peg_._1144

145. ADP:D-fructose-6-phosphate 1-phosphotransferase (rxn04043_c), EC 2.7.1.146
   ADP + D-fructose-6-phosphate <-> AMP + 2 H+ + D-fructose-1,6-bisphosphate  (cytosol)
   Genes: 568703_._9_._peg_._361

146. CTP:D-fructose-6-phosphate 1-phosphotransferase (rxn00554_c), EC 2.7.1.11
   CTP + D-fructose-6-phosphate <-> H+ + CDP + D-fructose-1,6-bisphosphate  (cytosol)
   Genes: 568703_._9_._peg_._1144

147. D-Mannitol-1-phosphate:NAD+ 5-oxidoreductase (rxn00546_c), EC 1.1.1.17
   NAD + D-mannitol-1-phosphate <-> NADH + H+ + D-fructose-6-phosphate  (cytosol)
   Genes: 568703_._9_._peg_._2760 or 568703_._9_._peg_._2760

148. D-mannose-6-phosphate aldose-ketose-isomerase (rxn00559_c), EC 5.3.1.8
   D-mannose-6-phosphate <-> D-fructose-6-phosphate  (cytosol)
   Genes: 568703_._9_._peg_._317

149. D-glucose-6-phosphate aldose-ketose-isomerase (rxn00558_c), EC 5.3.1.9
   D-glucose-6-phosphate <-> D-fructose-6-phosphate  (cytosol)
   Genes: 568703_._9_._peg_._1018 or 568703_._9_._peg_._1066

150. Maltodextrin glucosidase (maltoheptaose) (rxn08936_c)
   H2O + Maltoheptaose <-> D-Glucose + Maltohexaose  (cytosol)
   Genes: 568703_._9_._peg_._2556

151. beta-glucosidase (methyl-alpha-D-glucoside) (rxn09978_c), EC 3.2.1.21
   H2O + alpha-Methyl-D-glucoside <-> D-Glucose + Methanol  (cytosol)
   Genes: 568703_._9_._peg_._653